One subsystem of R_intestinalis_L182 (cumbof/muODE), a genome-scale metabolic model of an organism or community that the file does not name: 4 reactions and 4 genes.

1. oxaloacetate carboxy-lyase (pyruvate-forming), EC 4.1.1.112
   H+ + Oxaloacetate => CO2 + Pyruvate  (cytosol)
   Genes: LR027880_1_2069 or LR027880_1_2070 or LR027880_1_2940

2. D-4-Hydroxy-2-oxoglutarate glyoxylate-lyase, EC 4.1.1.112
   (2R)-2-hydroxy-4-oxopentanedioate <=> Pyruvate + Glyoxalate  (cytosol)
   Genes: LR027880_1_2069 or LR027880_1_2070 or LR027880_1_933

3. 2-Hydroxyethylenedicarboxylate carboxy-lyase (pyruvate-forming), EC 4.1.1.112
   H+ + enol-Oxaloacetate => CO2 + Pyruvate  (cytosol)
   Genes: LR027880_1_2069 or LR027880_1_2070

4. methyloxaloacetate carboxy-lyase (2-oxobutanoate-forming), EC 4.1.1.112
   H+ + Methyloxaloacetate => CO2 + 2-Oxobutyrate  (cytosol)
   Genes: LR027880_1_2069 or LR027880_1_2070

Genes: LR027880_1_2069, LR027880_1_2070, LR027880_1_2940, LR027880_1_933

Subsystem: methylgallate degradation